# Protein export - Bradyrhizobium sp. CCGE-LA001
KEGG pathway brc03060
Organism: Bradyrhizobium sp. CCGE-LA001 (Prokaryotes > Bacteria > Alphaproteobacteria > Bradyrhizobium)
Derived from the reference map by orthology, which does not show that the pathway is active here.
Only part of this genome's gene assignments is listed here.
Class: Genetic Information Processing > Folding, sorting and degradation

[Genes]
* ffs (BCCGELA001_03755): signal recognition particle 4.5S RNA [K01983]
* BCCGELA001_02830: preprotein translocase subunit SecA [K03070; EC 7.4.2.8]
* BCCGELA001_00945: preprotein translocase subunit SecB [K03071]
* BCCGELA001_22765: preprotein translocase subunit SecE [K03073]
* BCCGELA001_20385: preprotein translocase subunit SecG [K03075]
* BCCGELA001_22585: preprotein translocase subunit SecY [K03076]
* BCCGELA001_21470: S26 family signal peptidase [K03100; EC 3.4.21.89]
* BCCGELA001_23955: S26 family signal peptidase [K03100; EC 3.4.21.89]
* BCCGELA001_33785: S26 family signal peptidase [K03100; EC 3.4.21.89]
* BCCGELA001_06440: lipoprotein signal peptidase [K03101; EC 3.4.23.36]
* BCCGELA001_01790: RNA-binding protein [K03106; EC 3.6.5.4]
* BCCGELA001_01835: signal recognition particle-docking protein FtsY [K03110]
* BCCGELA001_20110: preprotein translocase subunit YajC [K03210]
* BCCGELA001_03845: membrane protein insertase YidC [K03217]
